Benzoate degradation - Listeria monocytogenes FSL R2-561
KEGG pathway lmg00362
Organism: Listeria monocytogenes FSL R2-561 (Prokaryotes > Bacteria > Bacilli > Listeria)
Derived from the reference map by orthology, which does not show that the pathway is active here.
Class: Metabolism > Xenobiotics biodegradation and metabolism

[Reactions]
* Catechol => 2-Hydroxymuconate semialdehyde. Catechol + Oxygen <=> 2-Hydroxymuconate semialdehyde (R00816, EC 1.13.11.2). Catalysed by catechol 2,3-dioxygenase: LMKG_01242.
* 2-Hydroxymuconate <=> gamma-Oxalocrotonate (R03966, EC 5.3.2.6). Catalysed by 4-oxalocrotonate tautomerase: LMKG_02949.
* Acetoacetyl-CoA => Acetyl-CoA. 2 Acetyl-CoA <=> CoA + Acetoacetyl-CoA (R00238, EC 2.3.1.9). Catalysed by acetyl-CoA C-acetyltransferase: LMKG_00801.
* 3-Sulfocatechol => 2-Hydroxymuconate. 3-Sulfocatechol + Oxygen + H2O <=> 2-Hydroxymuconate + Sulfite (R07795, EC 1.13.11.2). Catalysed by catechol 2,3-dioxygenase: LMKG_01242.
